Peptidoglycan Metabolism in an organism or community that the file does not name
Subsystem of 978_or_mb1_mdr_rdr_dp_mb2_lib_bz_fix (JorgeAEP/JorgeEspejel_MasterThesis), a genome-scale metabolic model of an organism or community that the file does not name. It holds 4 reactions and 1 gene.
The model file names no subsystems; reactions are grouped by the subsystem or pathway that their identifiers have in BiGG, VMH, KEGG or MetaCyc, so a group may be only a fragment of its pathway.

- L-Lysine + ATP + UDP-N-acetylmuramoyl-L-alanyl-D-glutamate -> ADP + Phosphate + UDP-N-acetylmuramoyl-L-alanyl-gamma-D-glutamyl-L-lysine + H+ in the cytosol. UDP-N-acetylmuramoyl-L-alanyl-D-glutamyl-L-lysine synthetase (gamma-glutamate) (EC 6.3.2.7), no gene assigned.
- D-Alanyl-D-alanine + ATP + UDP-N-acetylmuramoyl-L-alanyl-gamma-D-glutamyl-L-lysine -> ADP + Phosphate + H+ + UDP-N-acetylmuramoyl-L-alanyl-gamma-D-glutamyl-L-lysyl-D-alanyl-D-alanine in the cytosol. UDP-N-acetylmuramoyl-L-alanyl-D-glutamyl-L-lysyl-D-alanyl-D-alanine synthetase (gamma-glutamate) (EC 6.3.2.10), no gene assigned.
- Undecaprenyl phosphate + UDP-N-acetylmuramoyl-L-alanyl-gamma-D-glutamyl-L-lysyl-D-alanyl-D-alanine -> UMP + Undecaprenyl-diphospho-N-acetylmuramoyl-L-alanyl-gamma-D-glutamyl-L-lysyl-D-alanyl-D-alanine in the cytosol. Phospho-N-acetylmuramoyl-pentapeptide-transferase (gamma-glutamate) (EC 2.7.8.13), no gene assigned.
- Undecaprenyl-diphospho-N-acetylmuramoyl-L-alanyl-gamma-D-glutamyl-L-lysyl-D-alanyl-D-alanine + UDP-N-acetyl-D-glucosamine -> H+ + Undecaprenyl-diphospho-N-acetylmuramoyl-(N-acetylglucosamine)-L-alanyl-gamma-D-glutamyl-L-lysyl-D-alanyl-D-alanine + UDP in the cytosol. UDP-N-acetylglucosamine-N-acetylmuramyl-(pentapeptide)pyrophosphoryl-undecaprenol N-acetylglucosamine transferase (EC 2.4.1.227), encoded by JMOCGI_04623. Rhea 23192, 23193; KEGG R05662, R06173; MetaNetX MNXR105036.